One subsystem of Lahtvee2016 - Automatically generated model for S. cerevisiae - osmo400_3 (BioModels MODEL1511100014), a genome-scale metabolic model of Saccharomyces cerevisiae: 10 reactions.

- alpha-D-ribose 1-phosphate ⇌ D-ribose 5-phosphate in the cytosol. Phosphoglucomutase-1 (EC 5.4.2.2), no gene assigned.
- D-ribulose 5-phosphate ⇌ D-ribose 5-phosphate in the cytosol. Ribose-5-phosphate isomerase (EC 5.3.1.6), no gene assigned.
- D-ribose 5-phosphate + D-xylulose 5-phosphate ⇌ D-glyceraldehyde 3-phosphate + sedoheptulose 7-phosphate in the cytosol. Transketolase 1 (EC 2.2.1.1), no gene assigned.
- D-glyceraldehyde 3-phosphate + sedoheptulose 7-phosphate ⇌ D-erythrose 4-phosphate + beta-D-fructofuranose 6-phosphate in the cytosol. Transaldolase (EC 2.2.1.2), no gene assigned.
- D-erythrose 4-phosphate + D-xylulose 5-phosphate ⇌ D-glyceraldehyde 3-phosphate + beta-D-fructofuranose 6-phosphate in the cytosol. Transketolase 1 (EC 2.2.1.1), no gene assigned.
- D-glucose 1-phosphate ⇌ alpha-D-glucose 6-phosphate in the cytosol. Phosphoglucomutase-1 (EC 5.4.2.2), no gene assigned.
- 6-O-phosphono-D-glucono-1,5-lactone + H2O → 6-phospho-D-gluconate in the cytosol. Probable 6-phosphogluconolactonase 1 (EC 3.1.1.31), no gene assigned.
- NADP(+) + 6-phospho-D-gluconate → NADPH + D-ribulose 5-phosphate + CO2 in the cytosol. 6-phosphogluconate dehydrogenase, decarboxylating 1 (EC 1.1.1.44), no gene assigned.
- D-ribulose 5-phosphate ⇌ D-xylulose 5-phosphate in the cytosol. Ribulose-phosphate 3-epimerase (EC 5.1.3.1), no gene assigned.
- ATP + D-ribose → ADP + D-ribose 5-phosphate in the cytosol. Probable ribokinase (EC 2.7.1.15), no gene assigned.

Subsystem: Pentose phosphate pathway